A KEGG organism pathway
Organism: Bradyrhizobium sp. ORS 285 (Prokaryotes > Bacteria > Alphaproteobacteria > Bradyrhizobium)
Projected from a reference pathway through KEGG orthologs, so not all of it need apply to this organism.

Reaction sequence 1
1) Acetyl-CoA + Oxaloacetate <=> Citrate. Citrate + CoA <=> Acetyl-CoA + H2O + Oxaloacetate (R00351, EC 2.3.3.1). Catalysed by citrate synthase: gltA (BRAD285_3249), BRAD285_0083, BRAD285_0084.
2) Citrate <=> cis-Aconitate. Citrate <=> cis-Aconitate + H2O (R01325, EC 4.2.1.3). Catalysed by aconitate hydratase: acnA (BRAD285_7251).
3) cis-Aconitate <=> Isocitrate. Isocitrate <=> cis-Aconitate + H2O (R01900, EC 4.2.1.3). Catalysed by aconitate hydratase: acnA.
4) Isocitrate => Glyoxylate. Isocitrate <=> Succinate + Glyoxylate (R00479, EC 4.1.3.1). Catalysed by isocitrate/methylisocitrate lyase: aceA (BRAD285_3635).
5) Acetyl-CoA + Glyoxylate <=> (S)-Malate. (S)-Malate + CoA <=> Acetyl-CoA + H2O + Glyoxylate (R00472, EC 2.3.3.9). Catalysed by malate synthase: glcB (BRAD285_0567).
6) (S)-Malate <=> Oxaloacetate. (S)-Malate + NAD+ <=> Oxaloacetate + NADH + H+ (R00342, EC 1.1.1.37). Catalysed by malate dehydrogenase: mdh (BRAD285_7240).

Reaction sequence 2
1) Propanoyl-CoA => (S)-Methylmalonyl-CoA. ATP + Propanoyl-CoA + HCO3- <=> ADP + Orthophosphate + (S)-Methylmalonyl-CoA (R01859, EC 6.4.1.3). Catalysed by propionyl-CoA carboxylase alpha subunit: accA1 (BRAD285_3146); propionyl-CoA carboxylase beta subunit: yqjD (BRAD285_3075).
2) (S)-Methylmalonyl-CoA => (R)-Methylmalonyl-CoA. (R)-Methylmalonyl-CoA <=> (S)-Methylmalonyl-CoA (R02765, EC 5.1.99.1). Catalysed by methylmalonyl-CoA/ethylmalonyl-CoA epimerase: Putative glyoxalase I family protein (BRAD285_4076).
3) (R)-Methylmalonyl-CoA <=> Succinyl-CoA (R00833, EC 5.4.99.2). Catalysed by methylmalonyl-CoA mutase: mutA (BRAD285_4651), mutB (BRAD285_4653).

Reaction sequence 3 (genes listed for only part of it)
1) D-Ribulose 1,5-bisphosphate => 2-Phosphoglycolate + 3-Phospho-D-glycerate. D-Ribulose 1,5-bisphosphate + Oxygen <=> 3-Phospho-D-glycerate + 2-Phosphoglycolate (R03140, EC 4.1.1.39). Catalysed by ribulose-bisphosphate carboxylase large chain: cbbL (BRAD285_5742); ribulose-bisphosphate carboxylase small chain: cbbS (BRAD285_5741).
2) 2-Phosphoglycolate => Glycolate. 2-Phosphoglycolate + H2O <=> Glycolate + Orthophosphate (R01334, EC 3.1.3.18). Catalysed by phosphoglycolate phosphatase: cbbZ (BRAD285_2539), putative phosphoglycolate phosphatase (BRAD285_3371), BRAD285_7652.
3) Glycolate + Oxygen <=> Glyoxylate + Hydrogen peroxide (R00475, EC 1.1.3.15). Catalysed by glycolate dehydrogenase FAD-linked subunit: glcD (BRAD285_6106); glycolate dehydrogenase FAD-binding subunit: glcE (BRAD285_6099); glycolate dehydrogenase iron-sulfur subunit: glcF (BRAD285_6098).
4) Hydrogen peroxide => Oxygen. 2 Hydrogen peroxide <=> Oxygen + 2 H2O (R00009, EC 1.11.1.6). Catalysed by catalase: BRAD285_0880.
5) From the product of step 3: Glyoxylate + L-Glutamate => 2-Oxoglutarate + Glycine. Glycine + 2-Oxoglutarate <=> Glyoxylate + L-Glutamate (R00372, EC 2.6.1.44). Catalysed by alanine-glyoxylate transaminase / serine-glyoxylate transaminase / serine-pyruvate transaminase: putative Aminotransferase (BRAD285_7126), BRAD285_1956, BRAD285_1957.
- Alternative to step 5: Glyoxylate => Glycine. L-Alanine + Glyoxylate <=> Pyruvate + Glycine (R00369, EC 2.6.1.44). Catalysed by alanine-glyoxylate transaminase / serine-glyoxylate transaminase / serine-pyruvate transaminase: putative Aminotransferase, BRAD285_1956, BRAD285_1957.
6) Glycine => L-Serine. 5,10-Methylenetetrahydrofolate + Glycine + H2O <=> Tetrahydrofolate + L-Serine (R00945, EC 2.1.2.1). Catalysed by glycine hydroxymethyltransferase: glyA (BRAD285_4187).
7) L-Serine + Glyoxylate <=> Hydroxypyruvate + Glycine (R00588, EC 2.6.1.45). Catalysed by alanine-glyoxylate transaminase / serine-glyoxylate transaminase / serine-pyruvate transaminase: putative Aminotransferase, BRAD285_1956, BRAD285_1957.
8) Hydroxypyruvate => D-Glycerate. D-Glycerate + NAD+ <=> Hydroxypyruvate + NADH + H+ (R01388, EC 1.1.1.26, 1.1.1.81). Catalysed by glyoxylate reductase: BRAD285_7604; glyoxylate/hydroxypyruvate reductase: ghrA (BRAD285_3925), BRAD285_0679, BRAD285_3195. Alternatively: D-Glycerate + NADP+ <=> Hydroxypyruvate + NADPH + H+ (R01392, EC 1.1.1.79, 1.1.1.81). Catalysed by glyoxylate/hydroxypyruvate reductase: ghrA, BRAD285_0679, BRAD285_3195.
9) D-Glycerate => 3-Phospho-D-glycerate. Reaction R01514. No gene is listed for this step.
10) From the product of step 7: Glycine => Ammonia. Glycine + Tetrahydrofolate + NAD+ <=> 5,10-Methylenetetrahydrofolate + Ammonia + CO2 + NADH + H+ (R01221, EC 1.4.1.27). Catalysed by glycine cleavage system P protein (glycine dehydrogenase): gcvP (BRAD285_2261); dihydrolipoyl dehydrogenase: lpD (BRAD285_3295), lpd (BRAD285_7233); glycine cleavage system T protein (aminomethyltransferase): gcvT (BRAD285_2263); glycine cleavage system H protein: gcvH (BRAD285_2262).

Further reactions
- Acetyl-CoA => Acetoacetyl-CoA. 2 Acetyl-CoA <=> CoA + Acetoacetyl-CoA (R00238, EC 2.3.1.9). Catalysed by acetyl-CoA C-acetyltransferase: BRAD285_2854, atoB (BRAD285_2869), phbA (BRAD285_0028), BRAD285_4950, BRAD285_0425, pimB (BRAD285_0484), BRAD285_6794, BRAD285_3090, BRAD285_4775.
- Acetoacetyl-CoA => (R)-3-Hydroxybutanoyl-CoA. (R)-3-Hydroxybutanoyl-CoA + NADP+ <=> Acetoacetyl-CoA + NADPH + H+ (R01977, EC 1.1.1.36). Catalysed by acetoacetyl-CoA reductase: phbB (BRAD285_0029).
- (2S)-Ethylmalonyl-CoA <=> (2R)-Ethylmalonyl-CoA (R09979, EC 5.1.99.1). Catalysed by methylmalonyl-CoA/ethylmalonyl-CoA epimerase: Putative glyoxalase I family protein.
- Glyoxylate => 2-Hydroxy-3-oxopropanoate. 2 Glyoxylate <=> 2-Hydroxy-3-oxopropanoate + CO2 (R00013, EC 4.1.1.47). Catalysed by tartronate-semialdehyde synthase: gcl (BRAD285_2302).
- Oxalate => Formate. Oxalate <=> Formate + CO2 (R00522, EC 4.1.1.2). Catalysed by oxalate decarboxylase: oxdD (BRAD285_0574).
- Formate <=> CO2. Formate + NAD+ <=> H+ + CO2 + NADH (R00519, EC 1.17.1.9). Catalysed by formate dehydrogenase major subunit: fdsA (BRAD285_2268); formate dehydrogenase iron-sulfur subunit: fdsB (BRAD285_2269); formate dehydrogenase subunit delta: fdsD (BRAD285_2266); formate dehydrogenase subunit gamma: fdsG (BRAD285_2270).
- Oxalyl-CoA => Formyl-CoA. Oxalyl-CoA <=> Formyl-CoA + CO2 (R01908, EC 4.1.1.8). Catalysed by oxalyl-CoA decarboxylase: oxc (BRAD285_2296).
- Formyl-CoA => Oxalyl-CoA + Formate. Formyl-CoA + Oxalate <=> Formate + Oxalyl-CoA (R07290, EC 2.8.3.16). Catalysed by formyl-CoA transferase: frc (BRAD285_2295).
- Glycolate <=> Glyoxylate. Glycolate + NADP+ <=> Glyoxylate + NADPH + H+ (R00465, EC 1.1.1.79). Catalysed by glyoxylate/hydroxypyruvate reductase: ghrA, BRAD285_0679, BRAD285_3195.
- Glycolate => Glyoxylate. Glycolate + Acceptor <=> Glyoxylate + Reduced acceptor (R00476, EC 1.1.99.14). Catalysed by glycolate dehydrogenase FAD-linked subunit: glcD; glycolate dehydrogenase FAD-binding subunit: glcE; glycolate dehydrogenase iron-sulfur subunit: glcF.
- Glycolate <=> Glyoxylate. Glycolate + NAD+ <=> Glyoxylate + NADH + H+ (R00717, EC 1.1.1.26). Catalysed by glyoxylate reductase: BRAD285_7604.
- L-Glutamate => L-Glutamine. ATP + L-Glutamate + Ammonia <=> ADP + Orthophosphate + L-Glutamine (R00253, EC 6.3.1.2). Catalysed by glutamine synthetase: BRAD285_6719, glnII (BRAD285_3954), glnA (BRAD285_4113).
- Hydroxypyruvate <=> 2-Hydroxy-3-oxopropanoate (R01394, EC 5.3.1.22). Catalysed by hydroxypyruvate isomerase: hyi (BRAD285_2303).
- D-Glycerate => 2-Phospho-D-glycerate. D-Glycerate + ATP <=> 2-Phospho-D-glycerate + ADP (R08572, EC 2.7.1.165). Catalysed by glycerate 2-kinase: Putative hydroxypyruvate reductase (BRAD285_0471).
- Acetate => Acetyl-CoA. ATP + Acetate + CoA <=> AMP + Diphosphate + Acetyl-CoA (R00235, EC 6.2.1.1). Catalysed by acetyl-CoA synthetase: acsA (BRAD285_7302), BRAD285_0807, BRAD285_2876.
- 4-Hydroxy-2-oxoglutarate <=> Pyruvate + Glyoxylate (R00470, EC 4.1.3.42). Catalysed by 2-dehydro-3-deoxyphosphogluconate aldolase / (4S)-4-hydroxy-2-oxoglutarate aldolase: eda (BRAD285_5479).
- N-Formylderivatives => Formate. Formamide + H2O <=> Formate + Ammonia (R00524, EC 3.5.1.49). Catalysed by formamidase: amiF (BRAD285_7717), fmdA (BRAD285_7028).
- N-Formylderivatives => Formate. 10-Formyltetrahydrofolate + H2O <=> Formate + Tetrahydrofolate (R00944, EC 3.5.1.10). Catalysed by formyltetrahydrofolate deformylase: purU (BRAD285_1978).
- N-Formylderivatives => Formate. L-Formylkynurenine + H2O <=> Formate + L-Kynurenine (R01959, EC 3.5.1.9). Catalysed by arylformamidase: BRAD285_5870, BRAD285_1001.
- meso-Tartaric acid <=> 2-Hydroxy-3-oxosuccinate. meso-Tartaric acid + NAD+ <=> 2-Hydroxy-3-oxosuccinate + NADH + H+ (R02545, EC 1.1.1.93). Catalysed by tartrate dehydrogenase/decarboxylase / D-malate dehydrogenase: yeaU (BRAD285_4815), ttuC (BRAD285_2144).
- (R,R)-Tartaric acid <=> 2-Hydroxy-3-oxosuccinate. (R,R)-Tartaric acid + NAD+ <=> 2-Hydroxy-3-oxosuccinate + NADH + H+ (R06180, EC 1.1.1.93). Catalysed by tartrate dehydrogenase/decarboxylase / D-malate dehydrogenase: yeaU, ttuC.

Compounds on the reference map, across all species
Oxygen; CO2; Ammonia; Pyruvate; Acetyl-CoA; L-Glutamate; 2-Oxoglutarate; Hydrogen peroxide; Acetate; Oxaloacetate; Glycine; Succinate; Glyoxylate; Formate; L-Glutamine; L-Serine; Succinyl-CoA; Propanoyl-CoA; Glycerone phosphate; Butanoyl-CoA; (S)-Malate; Citrate; Glycolate; Hydroxypyruvate; 3-Phospho-D-glycerate; Oxalate; D-Glycerate; Glycolaldehyde; Isocitrate; Oxalyl-CoA; Acetoacetyl-CoA; cis-Aconitate; meso-Tartaric acid; 2-Phospho-D-glycerate; (S)-Methylmalonyl-CoA; Formyl-CoA; Crotonoyl-CoA; Pentanoyl-CoA; (R,R)-Tartaric acid; Dihydroxyfumarate; 2-Phosphoglycolate; 4-Hydroxy-2-oxoglutarate; 2-Hydroxy-3-oxopropanoate; D-Ribulose 1,5-bisphosphate; (R)-Methylmalonyl-CoA; Ethylene glycol; Mesaconate; 3-Ethylmalate; 3-Oxalomalate; 3-Propylmalate; Formyl phosphate; 2-Hydroxy-3-oxoadipate; 2-Hydroxy-3-oxosuccinate; trans-2,3-Epoxysuccinate; (R)-3-Hydroxybutanoyl-CoA; L-threo-3-Methylaspartate; L-Malyl-CoA; L-erythro-3-Methylmalyl-CoA; 2-Methylfumaryl-CoA; N-Formylderivatives; (2S)-Ethylmalonyl-CoA; (2S)-Methylsuccinyl-CoA; (2R)-Ethylmalonyl-CoA; D-Ribulose 1-phosphate

Name of this pathway: Glyoxylate and dicarboxylate metabolism - Bradyrhizobium sp. ORS 285
KEGG pathway bro00630
Class: Metabolism > Carbohydrate metabolism

Modules complete in this genome
- Glyoxylate cycle (M00012)
- Propanoyl-CoA metabolism, propanoyl-CoA => succinyl-CoA (M00741)
- Glycine cleavage system (M00621)

Related pathways
- Glycolysis / Gluconeogenesis; Citrate cycle (TCA cycle); Pentose phosphate pathway; Ascorbate and aldarate metabolism; Fatty acid degradation; Purine metabolism; Alanine, aspartate and glutamate metabolism; Glycine, serine and threonine metabolism; Pyruvate metabolism; Carbon fixation by Calvin cycle; Vitamin B6 metabolism; Nitrogen metabolism
